One subsystem of Sphingomonas_sp__Leaf34_SEED_model (roschlec/phdproject), a genome-scale metabolic model of Sphingomonas sp. Leaf34: 18 reactions and 3 genes.
The model file names no subsystems; reactions are grouped by the subsystem or pathway that their identifiers have in BiGG, VMH, KEGG or MetaCyc, so a group may be only a fragment of its pathway.

reaction | equation | compartment | EC | gene rule | PMID
phosphoenolpyruvate D arabinose 5 phosphate C 1 carboxyvinyltransferase phosphate hydrolysing 2 carboxy 2 oxoethyl forming | H2O + Phosphoenolpyruvate + D-Arabinose5-phosphate -> Phosphate + 3-Deoxy-D-manno-octulosonate8-phosphate | cytosol_0 | 2.5.1.55, 4.1.2.16 | fig|1736216.4.peg.71 | -
3-Deoxy-D-manno-octulosonate-8-phosphate 8-phosphohydrolase | 3-Deoxy-D-manno-octulosonate8-phosphate + H2O -> Phosphate + KDO | cytosol_0 | 3.1.3.45 | unknown gene | -
CTP:3-deoxy-D-manno-octulosonate cytidylyltransferase | CTP + KDO -> PPi + H+ + CMP-KDO | cytosol_0 | 2.7.7.38 | fig|1736216.4.peg.74 or fig|1736216.4.peg.2837 | -
CMP 3 deoxy D manno oct 2 ulosonate lipid IVA 3 deoxy D manno oct 2 ulosonate transferase | Lipid IV(A) + CMP-KDO -> CMP + KDO-lipid IV(A) + H+ | cytosol_0 | 2.4.99.12 | unknown gene | -
CMP 3 deoxy D manno oct 2 ulosonate KDO lipid IVA 3 deoxy D manno oct 2 ulosonate transferase | CMP-KDO + KDO-lipid IV(A) -> CMP + kdo2-lipid iva + H+ | cytosol_0 | 2.4.99.13 | unknown gene | -
Endotoxin Synthesis (lauroyl transferase) | kdo2-lipid iva + Dodecanoyl-ACP -> Lauroyl-KDO2-lipid IV(A) + ACP | cytosol_0 | 2.3.1.-, 2.3.1.241 | unknown gene | -
Endotoxin Synthesis (myristoyl transferase) | Lauroyl-KDO2-lipid IV(A) + Myristoyl-ACP -> ACP + kdo2-lipid a | cytosol_0 | 2.3.1.- | unknown gene | -
D glycero beta D manno heptose 7 phosphate aldose ketose isomerase | Sedoheptulose7-phosphate -> D-Glycero-D-manno-heptose7-phosphate | cytosol_0 | 5.3.1.28 | unknown gene | -
ATP D glycero beta D manno heptose 7 phosphate 1 phosphotransferase | ATP + D-Glycero-D-manno-heptose7-phosphate -> ADP + D-Glycero-D-manno-heptose1-7-bisphosphate + H+ | cytosol_0 | 2.7.1.167 | unknown gene | -
D glycero beta D manno heptose 1 7 bisphosphate 7 phosphohydrolase | D-Glycero-D-manno-heptose1-7-bisphosphate + H2O -> D-Glycero-D-manno-heptose1-phosphate + Phosphate | cytosol_0 | 3.1.3.82 | unknown gene | -
ATP D glycero beta D manno heptose 1 phosphate adenylyltransferase | D-Glycero-D-manno-heptose1-phosphate + ATP -> PPi + ADP-D-glycero-D-manno-heptose | cytosol_0 | 2.7.7.70 | unknown gene | -
ADP-D-glycero-D-manno-heptose 6-epimerase | ADP-D-glycero-D-manno-heptose -> ADP-L-glycero-D-manno-heptose | cytosol_0 | 5.1.3.20 | unknown gene | -
3 Hydroxytetradecanoly acyl carrier protein UDP N acetyl glucosamine 3 O 3 hydroxytetradecanoyltransferase | UDP-N-acetylglucosamine + H+ + HMA -> ACP + UDP-3-O-(beta-hydroxymyristoyl)-N-acetylglucosamine | cytosol_0 | 2.3.1.129 | unknown gene | -
UDP 3 O 3R 3 hydroxymyristoyl N acetylglucosamine amidohydrolase | H2O + UDP-3-O-(beta-hydroxymyristoyl)-N-acetylglucosamine -> UDP-3-O-(beta-hydroxymyristoyl)-D-glucosamine + Acetate | cytosol_0 | 3.5.1.108 | unknown gene | -
3R 3 hydroxymyristoyl acyl carrier protein UDP 3 O 3R 3 hydroxymyristoyl alpha D glucosamine N acetyltransferase | UDP-3-O-(beta-hydroxymyristoyl)-D-glucosamine + HMA -> ACP + UDP-2,3-bis(3-hydroxytetradecanoyl)glucosamine | cytosol_0 | 2.3.1.191 | unknown gene | -
UDP 2 3 bis3R 3 hydroxymyristoyl alpha D glucosamine 2 3 bis3R 3 hydroxymyristoyl beta D glucosaminyl 1 phosphate phosphohydrolase | H2O + UDP-2,3-bis(3-hydroxytetradecanoyl)glucosamine -> UMP + Lipid X + 2 H+ | cytosol_0 | 3.6.1.54 | unknown gene | -
UDP 2 3 bis3 hydroxytetradecanoylglucosamine 2 3 bis 3 hydroxytetradecanoyl alpha D glucosaminyl 1 phosphate 2 3 bis3 hydroxytetradecanoyl glucosaminyltransferase | UDP-2,3-bis(3-hydroxytetradecanoyl)glucosamine + Lipid X -> UDP + Lipid A disaccharide | cytosol_0 | 2.4.1.182 | unknown gene | -
ATP 2 3 2 3 tetrakis3 hydroxytetradecanoyl D glucosaminyl beta D 1 6 glucosaminyl alpha phosphate 4 O phosphotransferase | ATP + Lipid A disaccharide -> H+ + ADP + Lipid IV(A) | cytosol_0 | 2.7.1.130 | unknown gene | -

Subsystem: Lipopolysaccharide biosynthesis